One subsystem of 2420308.3 (emmamglass/Bacterial_Pathogens_GENRE_Database), a genome-scale metabolic model of Streptococcus sp. FDAARGOS_520: 8 reactions and 4 genes.
The model file names no subsystems; reactions are grouped by the subsystem or pathway that their identifiers have in BiGG, VMH, KEGG or MetaCyc, so a group may be only a fragment of its pathway.
The model names genes by KEGG entries, such as gpo:GPOL_c09000. These are probably homologs, not this organism's own genes.

- O2 + (+)-Limonene + NADPH + H+ -> Limonene oxide + H2O + NADP in the cytosol. limonene,NADPH:oxygen oxidoreductase (EC 1.14.13.107), encoded by gpo:GPOL_c09000 or ncy:NOCYR_3944.
- Limonene + NADH + O2 + H+ -> (4S)-Limonene-1,2-epoxide + H2O + NAD in the cytosol. (S)-limonene,NADH:oxygen oxidoreductase (EC 1.14.13.107), encoded by gpo:GPOL_c09000 or ncy:NOCYR_3944.
- NADH + O2 + H+ + (+)-Limonene -> H2O + NAD + Limonene oxide in the cytosol. Limonene 1,2-Monooxygenase (EC 1.14.13.107), encoded by gpo:GPOL_c09000 or ncy:NOCYR_3944.
- NADPH + O2 + H+ + Limonene -> H2O + NADP + (4S)-Limonene-1,2-epoxide in the cytosol. (S)-limonene,NADPH:oxygen oxidoreductase (EC 1.14.13.107), encoded by gpo:GPOL_c09000 or ncy:NOCYR_3944.
- (4S,7R)-4-Isopropenyl-7-methyl-2-oxo-oxepanone + H2O -> (3S)-6-Hydroxy-3-isopropenyl-heptanoate + H+ in the cytosol. 4-isopropenyl-7-methyloxepan-2-one lactonohydrolase (EC 3.1.1.83), encoded by seq:SZO_15360 or lmoi:VV02_16325.
- (3S,6S)-6-Isopropenyl-3-methyl-2-oxo-oxepanone -> (5S)-6-Hydroxy-5-isopropenyl-2-methylhexanoate in the cytosol. Monoterpene Epsilon-Lactone Hydrolase (EC 3.1.1.83), encoded by seq:SZO_15360 or lmoi:VV02_16325.
- (4R,7R)-4-Isopropenyl-7-methyl-2-oxo-oxepanone -> (3R)-6-Hydroxy-3-isopropenyl-heptanoate in the cytosol. Monoterpene Epsilon-Lactone Hydrolase (EC 3.1.1.83), encoded by seq:SZO_15360 or lmoi:VV02_16325.
- (3S,6R)-6-Isopropenyl-3-methyl-2-oxo-oxepanone -> (5R)-6-Hydroxy-5-isopropenyl-2-methylhexanoate in the cytosol. Isopropenylmethyloxepan-2-One Lactonohydrolase (EC 3.1.1.83), encoded by seq:SZO_15360 or lmoi:VV02_16325.

Subsystem: Limonene and pinene degradation